170 (SBRG/bigg_models): Transport, Inner Membrane (part 1 of 2)
Organism: an organism or community that the file does not name
336 reactions and 244 genes.

1. 1,2 diacylglycerol transport via flipping (periplasm to cytoplasm, n-C12:0)
   1,2-Diacyl-sn-glycerol (didodecanoyl, n-C12:0) [periplasm] -> 1,2-Diacyl-sn-glycerol (didodecanoyl, n-C12:0) [cytosol]

2. 1,2 diacylglycerol transport via flipping (periplasm to cytoplasm, n-C14:0)
   1,2-Diacyl-sn-glycerol (ditetradecanoyl, n-C14:0) [periplasm] -> 1,2-Diacyl-sn-glycerol (ditetradecanoyl, n-C14:0) [cytosol]

3. 1,2 diacylglycerol transport via flipping (periplasm to cytoplasm, n-C14:1)
   1,2-Diacyl-sn-glycerol (ditetradec-7-enoyl, n-C14:1) [periplasm] -> 1,2-Diacyl-sn-glycerol (ditetradec-7-enoyl, n-C14:1) [cytosol]

4. 1,2 diacylglycerol transport via flipping (periplasm to cytoplasm, n-C16:0)
   1,2-Diacyl-sn-glycerol (dihexadecanoyl, n-C16:0) [periplasm] -> 1,2-Diacyl-sn-glycerol (dihexadecanoyl, n-C16:0) [cytosol]

5. 1,2 diacylglycerol transport via flipping (periplasm to cytoplasm, n-C16:1)
   1,2-Diacyl-sn-glycerol (dihexadec-9-enoyl, n-C16:1) [periplasm] -> 1,2-Diacyl-sn-glycerol (dihexadec-9-enoyl, n-C16:1) [cytosol]

6. 1,2 diacylglycerol transport via flipping (periplasm to cytoplasm, n-C18:0)
   1,2-Diacyl-sn-glycerol (dioctadecanoyl, n-C18:0) [periplasm] -> 1,2-Diacyl-sn-glycerol (dioctadecanoyl, n-C18:0) [cytosol]

7. 1,2 diacylglycerol transport via flipping (periplasm to cytoplasm, n-C18:1)
   1,2-Diacyl-sn-glycerol (dioctadec-11-enoyl, n-C18:1) [periplasm] -> 1,2-Diacyl-sn-glycerol (dioctadec-11-enoyl, n-C18:1) [cytosol]

8. (R)-Propane-1,2-diol facilitated transport (periplasm)
   (R)-Propane-1,2-diol [periplasm] <-> (R)-Propane-1,2-diol [cytosol]

9. (S)-Propane-1,2-diol facilitated transport (periplasm)
   (S)-Propane-1,2-diol [periplasm] <-> (S)-Propane-1,2-diol [cytosol]

10. 1,4-alpha-D-glucan transport via ABC system (periplasm)
   1,4-alpha-D-glucan [periplasm] + H2O [cytosol] + ATP [cytosol] -> H+ [cytosol] + 1,4-alpha-D-glucan [cytosol] + ADP [cytosol] + Phosphate [cytosol]
   Genes: Y75_p3921 and Y75_p3920 and Y75_p3919 and Y75_p3922

11. 2,3-diaminopropionate transport in via proton symport
   2,3-diaminopropionate [periplasm] + H+ [periplasm] -> H+ [cytosol] + 2,3-diaminopropionate [cytosol]

12. 2-Acyl-sn-glycero-3-phosphatidate (n-C12:0) transporter via facilitated diffusion (periplasm)
   2-dodecanoyl-sn-glycerol 3-phosphate [periplasm] -> 2-dodecanoyl-sn-glycerol 3-phosphate [cytosol]
   Genes: Y75_p2769

13. 2-Acyl-sn-glycero-3-phosphatidate (n-C14:0) transporter via facilitated diffusion (periplasm)
   2-tetradecanoyl-sn-glycerol 3-phosphate [periplasm] -> 2-tetradecanoyl-sn-glycerol 3-phosphate [cytosol]
   Genes: Y75_p2769

14. 2-Acyl-sn-glycero-3-phosphatidate (n-C14:1) transporter via facilitated diffusion (periplasm)
   2-tetradec-7-enoyl-sn-glycerol 3-phosphate [periplasm] -> 2-tetradec-7-enoyl-sn-glycerol 3-phosphate [cytosol]
   Genes: Y75_p2769

15. 2-Acyl-sn-glycero-3-phosphatidate (n-C16:0) transporter via facilitated diffusion (periplasm)
   2-hexadecanoyl-sn-glycerol 3-phosphate [periplasm] -> 2-hexadecanoyl-sn-glycerol 3-phosphate [cytosol]
   Genes: Y75_p2769

16. 2-Acyl-sn-glycero-3-phosphatidate (n-C16:1) transporter via facilitated diffusion (periplasm)
   2-hexadec-9-enoyl-sn-glycerol 3-phosphate [periplasm] -> 2-hexadec-9-enoyl-sn-glycerol 3-phosphate [cytosol]
   Genes: Y75_p2769

17. 2-Acyl-sn-glycero-3-phosphatidate (n-C18:0) transporter via facilitated diffusion (periplasm)
   2-octadecanoyl-sn-glycerol 3-phosphate [periplasm] -> 2-octadecanoyl-sn-glycerol 3-phosphate [cytosol]
   Genes: Y75_p2769

18. 2-Acyl-sn-glycero-3-phosphatidate (n-C18:1) transporter via facilitated diffusion (periplasm)
   2-octadec-11-enoyl-sn-glycerol 3-phosphate [periplasm] -> 2-octadec-11-enoyl-sn-glycerol 3-phosphate [cytosol]
   Genes: Y75_p2769

19. 2-Acyl-sn-glycero-3-phosphoethanolamine (n-C12:0) transporter via facilitated diffusion (periplasm)
   2-Acyl-sn-glycero-3-phosphoethanolamine (n-C12:0) [periplasm] -> 2-Acyl-sn-glycero-3-phosphoethanolamine (n-C12:0) [cytosol]
   Genes: Y75_p2769

20. 2-Acyl-sn-glycero-3-phosphoethanolamine (n-C14:0) transporter via facilitated diffusion (periplasm)
   2-Acyl-sn-glycero-3-phosphoethanolamine (n-C14:0) [periplasm] -> 2-Acyl-sn-glycero-3-phosphoethanolamine (n-C14:0) [cytosol]
   Genes: Y75_p2769

21. 2-Acyl-sn-glycero-3-phosphoethanolamine (n-C14:1) transporter via facilitated diffusion (periplasm)
   2-Acyl-sn-glycero-3-phosphoethanolamine (n-C14:1) [periplasm] -> 2-Acyl-sn-glycero-3-phosphoethanolamine (n-C14:1) [cytosol]
   Genes: Y75_p2769

22. 2-Acyl-sn-glycero-3-phosphoethanolamine (n-C16:0) transporter via facilitated diffusion (periplasm)
   2-Acyl-sn-glycero-3-phosphoethanolamine (n-C16:0) [periplasm] -> 2-Acyl-sn-glycero-3-phosphoethanolamine (n-C16:0) [cytosol]
   Genes: Y75_p2769

23. 2-Acyl-sn-glycero-3-phosphoethanolamine (n-C16:1) transporter via facilitated diffusion (periplasm)
   2-Acyl-sn-glycero-3-phosphoethanolamine (n-C16:1) [periplasm] -> 2-Acyl-sn-glycero-3-phosphoethanolamine (n-C16:1) [cytosol]
   Genes: Y75_p2769

24. 2-Acyl-sn-glycero-3-phosphoethanolamine (n-C18:0) transporter via facilitated diffusion (periplasm)
   2-Acyl-sn-glycero-3-phosphoethanolamine (n-C18:0) [periplasm] -> 2-Acyl-sn-glycero-3-phosphoethanolamine (n-C18:0) [cytosol]
   Genes: Y75_p2769

25. 2-Acyl-sn-glycero-3-phosphoethanolamine (n-C18:1) transporter via facilitated diffusion (periplasm)
   2-Acyl-sn-glycero-3-phosphoethanolamine (n-C18:1) [periplasm] -> 2-Acyl-sn-glycero-3-phosphoethanolamine (n-C18:1) [cytosol]
   Genes: Y75_p2769

26. 2-Acyl-sn-glycero-3-phosphoglycerol (n-C12:0) transporter via facilitated diffusion (periplasm)
   2-Acyl-sn-glycero-3-phosphoglycerol (n-C12:0) [periplasm] -> 2-Acyl-sn-glycero-3-phosphoglycerol (n-C12:0) [cytosol]
   Genes: Y75_p2769

27. 2-Acyl-sn-glycero-3-phosphoglycerol (n-C14:0) transporter via facilitated diffusion (periplasm)
   2-Acyl-sn-glycero-3-phosphoglycerol (n-C14:0) [periplasm] -> 2-Acyl-sn-glycero-3-phosphoglycerol (n-C14:0) [cytosol]
   Genes: Y75_p2769

28. 2-Acyl-sn-glycero-3-phosphoglycerol (n-C14:1) transporter via facilitated diffusion (periplasm)
   2-Acyl-sn-glycero-3-phosphoglycerol (n-C14:1) [periplasm] -> 2-Acyl-sn-glycero-3-phosphoglycerol (n-C14:1) [cytosol]
   Genes: Y75_p2769

29. 2-Acyl-sn-glycero-3-phosphoglycerol (n-C16:0) transporter via facilitated diffusion (periplasm)
   2-Acyl-sn-glycero-3-phosphoglycerol (n-C16:0) [periplasm] -> 2-Acyl-sn-glycero-3-phosphoglycerol (n-C16:0) [cytosol]
   Genes: Y75_p2769

30. 2-Acyl-sn-glycero-3-phosphoglycerol (n-C16:1) transporter via facilitated diffusion (periplasm)
   2-Acyl-sn-glycero-3-phosphoglycerol (n-C16:1) [periplasm] -> 2-Acyl-sn-glycero-3-phosphoglycerol (n-C16:1) [cytosol]
   Genes: Y75_p2769

31. 2-Acyl-sn-glycero-3-phosphoglycerol (n-C18:0) transporter via facilitated diffusion (periplasm)
   2-Acyl-sn-glycero-3-phosphoglycerol (n-C18:0) [periplasm] -> 2-Acyl-sn-glycero-3-phosphoglycerol (n-C18:0) [cytosol]
   Genes: Y75_p2769

32. 2-Acyl-sn-glycero-3-phosphoglycerol (n-C18:1) transporter via facilitated diffusion (periplasm)
   2-Acyl-sn-glycero-3-phosphoglycerol (n-C18:1) [periplasm] -> 2-Acyl-sn-glycero-3-phosphoglycerol (n-C18:1) [cytosol]
   Genes: Y75_p2769

33. 3-hydroxypropionate transport via proton symport (periplasm)
   3-Hydroxypropanoate [cytosol] + H+ [cytosol] -> H+ [periplasm] + 3-Hydroxypropanoate [periplasm]

34. 5-Dehydro-D-gluconate transport via proton symport, reversible (periplasm)
   H+ [periplasm] + 5-Dehydro-D-gluconate [periplasm] <-> 5-Dehydro-D-gluconate [cytosol] + H+ [cytosol]
   Genes: Y75_p4148

35. 5-Methylthio-D-ribose transport via proton symport (periplasm)
   H+ [cytosol] + 5-Methylthio-D-ribose [cytosol] -> 5-Methylthio-D-ribose [periplasm] + H+ [periplasm]

36. Acetoacetate transport via proton symport  (periplasm)
   Acetoacetate [periplasm] + H+ [periplasm] <-> H+ [cytosol] + Acetoacetate [cytosol]
   Genes: Y75_p2186

37. Acetaldehyde reversible transport (periplasm)
   Acetaldehyde [periplasm] <-> Acetaldehyde [cytosol]
   Genes: none (spontaneous)

38. N-Acetyl-D-glucosamine transport via PEP:Pyr PTS  (periplasm)
   N-Acetyl-D-glucosamine [periplasm] + Phosphoenolpyruvate [cytosol] -> N-Acetyl-D-glucosamine 6-phosphate [cytosol] + Pyruvate [cytosol]
   Genes: (Y75_p2378 and Y75_p1071 and Y75_p2376 and Y75_p2377) or (Y75_p0658 and Y75_p2376 and Y75_p2377)

39. Pyruvate reversible transport via proton symport (periplasm)
   H+ [periplasm] + Pyruvate [periplasm] <-> Pyruvate [cytosol] + H+ [cytosol]

40. N-acetyl-D-mannosamine transport via PTS  (periplasm)
   Phosphoenolpyruvate [cytosol] + N-Acetyl-D-mannosamine [periplasm] -> N-Acetyl-D-mannosamine 6-phosphate [cytosol] + Pyruvate [cytosol]
   Genes: Y75_p1792 and Y75_p1793 and Y75_p1794 and Y75_p2376 and Y75_p2377

41. N-acetylmuramate transport via PEP:Pyr PTS (periplasm)
   N-Acetylmuramate [periplasm] + Phosphoenolpyruvate [cytosol] -> Pyruvate [cytosol] + N-acetylmuramate 6-phosphate [cytosol]
   Genes: Y75_p2378 and Y75_p2390 and Y75_p2376 and Y75_p2377

42. N-acetylneuraminate proton symport (periplasm)
   H+ [periplasm] + N-Acetylneuraminate [periplasm] -> H+ [cytosol] + N-Acetylneuraminate [cytosol]
   Genes: Y75_p3144

43. O-Acetyl-L-serine export via facilitated transport
   O-Acetyl-L-serine [cytosol] -> O-Acetyl-L-serine [periplasm]
   Genes: Y75_p2531 or Y75_p1508

44. Acetate reversible transport via proton symport (periplasm)
   H+ [periplasm] + Acetate [periplasm] <-> H+ [cytosol] + Acetate [cytosol]

45. Na+/Acetate symport (periplasm)
   Sodium [periplasm] + Acetate [periplasm] -> Acetate [cytosol] + Sodium [cytosol]
   Genes: Y75_p3954

46. Adenine transport via proton symport (reversible) (periplasm)
   Adenine [periplasm] + H+ [periplasm] <-> H+ [cytosol] + Adenine [cytosol]
   Genes: Y75_p3520 or Y75_p3454

47. Adenosine transport in via proton symport (periplasm)
   H+ [periplasm] + Adenosine [periplasm] -> H+ [cytosol] + Adenosine [cytosol]
   Genes: Y75_p2894 or Y75_p2359

48. ADNt2rpp
   Adenosine [periplasm] + H+ [periplasm] <-> H+ [cytosol] + Adenosine [cytosol]
   Genes: Y75_p2366

49. Adenosylcobalamin transport via ABC system (periplasm)
   ATP [cytosol] + H2O [cytosol] + Adenosylcobalamin [periplasm] -> Phosphate [cytosol] + H+ [cytosol] + ADP [cytosol] + Adenosylcobalamin [cytosol]
   Genes: Y75_p1686 and Y75_p1684 and Y75_p0155

50. 2-oxoglutarate reversible transport via symport (periplasm)
   H+ [periplasm] + 2-Oxoglutarate [periplasm] <-> 2-Oxoglutarate [cytosol] + H+ [cytosol]
   Genes: Y75_p2540

51. D-alanyl-D-alanine (DalaDala) transport via ABC system (periplasm)
   H2O [cytosol] + D-Alanyl-D-alanine [periplasm] + ATP [cytosol] -> H+ [cytosol] + D-Alanyl-D-alanine [cytosol] + ADP [cytosol] + Phosphate [cytosol]
   Genes: (Y75_p1463 and Y75_p1462 and Y75_p1461 and Y75_p1460 and Y75_p1459) or (Y75_p3632 and Y75_p3633 and Y75_p3634 and Y75_p3635 and Y75_p3636)

52. L-alanine transport via ABC system (periplasm)
   L-Alanine [periplasm] + H2O [cytosol] + ATP [cytosol] -> H+ [cytosol] + L-Alanine [cytosol] + ADP [cytosol] + Phosphate [cytosol]
   Genes: Y75_p3724 and Y75_p3723 and Y75_p3721 and Y75_p3718 and Y75_p3722

53. ALAt2rpp
   H+ [periplasm] + L-Alanine [periplasm] <-> H+ [cytosol] + L-Alanine [cytosol]

54. L-alanine transport in via proton symport (periplasm)
   L-Alanine [periplasm] + H+ [periplasm] -> L-Alanine [cytosol] + H+ [cytosol]
   Genes: Y75_p4094

55. L-alanine transport in via sodium symport (periplasm)
   L-Alanine [periplasm] + Sodium [periplasm] -> Sodium [cytosol] + L-Alanine [cytosol]
   Genes: Y75_p0007

56. Allantoin transport in via proton symport (periplasm)
   Allantoin [periplasm] + H+ [periplasm] <-> Allantoin [cytosol] + H+ [cytosol]
   Genes: Y75_p0497

57. D-allose transport via ABC system (periplasm)
   D-Allose [periplasm] + H2O [cytosol] + ATP [cytosol] -> D-Allose [cytosol] + H+ [cytosol] + ADP [cytosol] + Phosphate [cytosol]
   Genes: Y75_p3975 and Y75_p3976 and Y75_p3974

58. Aerobactin transport via ABC system (periplasm)
   H2O [cytosol] + Aerobactin [periplasm] + ATP [cytosol] -> Phosphate [cytosol] + H+ [cytosol] + Aerobactin [cytosol] + ADP [cytosol]
   Genes: Y75_p0150 and Y75_p0148 and Y75_p0149

59. Arbutin transport via PEP:Pyr PTS (periplasm)
   Arbutin [periplasm] + Phosphoenolpyruvate [cytosol] -> Pyruvate [cytosol] + Arbutin 6-phosphate [cytosol]
   Genes: (Y75_p3446 and Y75_p2376 and Y75_p2377) or (Y75_p2653 and Y75_p2376 and Y75_p2377)

60. L-ascorbate transport via PEP:Pyr PTS (periplasm)
   Phosphoenolpyruvate [cytosol] + L-Ascorbate [periplasm] -> Pyruvate [cytosol] + L-ascorbate-6-phosphate [cytosol]
   Genes: Y75_p2376 and Y75_p2377 and Y75_p4081 and Y75_p4080 and Y75_p4079

61. L-asparagine transport via ABC system (periplasm)
   H2O [cytosol] + L-Asparagine [periplasm] + ATP [cytosol] -> Phosphate [cytosol] + H+ [cytosol] + L-Asparagine [cytosol] + ADP [cytosol]

62. L-asparagine reversible transport via proton symport (periplasm)
   H+ [periplasm] + L-Asparagine [periplasm] <-> H+ [cytosol] + L-Asparagine [cytosol]
   Genes: Y75_p1429

63. Arsenite efflux via ATP hydrolysis (periplasm), EC 3.6.3.16
   H2O [cytosol] + ATP [cytosol] + arsenite [cytosol] -> H+ [cytosol] + ADP [cytosol] + arsenite [periplasm] + Phosphate [cytosol]
   Genes: Y75_p3675

64. L-aspartate transport via ABC system (periplasm), EC 3.6.3.21
   L-Aspartate [periplasm] + H2O [cytosol] + ATP [cytosol] -> L-Aspartate [cytosol] + ADP [cytosol] + H+ [cytosol] + Phosphate [cytosol]
   Genes: Y75_p0645 and Y75_p0644 and Y75_p0643 and Y75_p0642

65. ASPt2rpp
   H+ [periplasm] + L-Aspartate [periplasm] <-> H+ [cytosol] + L-Aspartate [cytosol]

66. Aspartate transport via proton symport (2 H) (periplasm)
   2 H+ [periplasm] + L-Aspartate [periplasm] -> L-Aspartate [cytosol] + 2 H+ [cytosol]
   Genes: Y75_p3649

67. L-asparate transport via proton symport (3 H) (periplasm)
   3 H+ [periplasm] + L-Aspartate [periplasm] -> L-Aspartate [cytosol] + 3 H+ [cytosol]
   Genes: Y75_p4025 or Y75_p4010

68. L-aspartate transport in via proton symport (periplasm)
   H+ [periplasm] + L-Aspartate [periplasm] -> L-Aspartate [cytosol] + H+ [cytosol]
   Genes: Y75_p3964

69. Beta-alanine transport in via proton symport (periplasm)
   H+ [periplasm] + beta-Alanine [periplasm] -> beta-Alanine [cytosol] + H+ [cytosol]
   Genes: Y75_p4094

70. Biotin transport via proton symport (periplasm)
   H+ [periplasm] + Biotin [periplasm] -> H+ [cytosol] + Biotin [cytosol]

71. Butanesulfonate transport via ABC system (periplasm)
   H2O [cytosol] + butanesulfonate [periplasm] + ATP [cytosol] -> H+ [cytosol] + butanesulfonate [cytosol] + ADP [cytosol] + Phosphate [cytosol]
   Genes: (Y75_p0908 and Y75_p0905 and Y75_p0906) or (Y75_p0354 and Y75_p0355 and Y75_p0356)

72. Butyrate transport via proton symport, reversible (periplasm)
   H+ [periplasm] + Butyrate (n-C4:0) [periplasm] <-> Butyrate (n-C4:0) [cytosol] + H+ [cytosol]
   Genes: Y75_p2186

73. Cobinamide transport via ABC system (uptake, periplasm), EC 3.6.3.33
   Cobinamide [periplasm] + H2O [cytosol] + ATP [cytosol] -> H+ [cytosol] + Phosphate [cytosol] + ADP [cytosol] + Cobinamide [cytosol]
   Genes: Y75_p1686 and Y75_p1684 and Y75_p0155

74. Cob(1)alamin transport via ABC system (periplasm), EC 3.6.3.33
   H2O [cytosol] + ATP [cytosol] + Cob(I)alamin [periplasm] -> H+ [cytosol] + Cob(I)alamin [cytosol] + ADP [cytosol] + Phosphate [cytosol]
   Genes: Y75_p1686 and Y75_p1684 and Y75_p0155

75. L-Cysteinylglycine (Cys-Gly) transport via ABC system (periplasm)
   H2O [cytosol] + Cys-Gly [periplasm] + ATP [cytosol] -> Cys-Gly [cytosol] + H+ [cytosol] + ADP [cytosol] + Phosphate [cytosol]
   Genes: Y75_p3632 and Y75_p3633 and Y75_p3634 and Y75_p3635 and Y75_p3636

76. Choline transport via ABC system (periplasm)
   Choline [periplasm] + H2O [cytosol] + ATP [cytosol] -> H+ [cytosol] + ADP [cytosol] + Choline [cytosol] + Phosphate [cytosol]
   Genes: Y75_p2090 and Y75_p2091 and Y75_p2092 and Y75_p2093

77. Choline transport via proton symport (periplasm)
   Choline [periplasm] + H+ [periplasm] -> H+ [cytosol] + Choline [cytosol]
   Genes: Y75_p0304 or Y75_p1776

78. Chitobiose transport via PEP:Pyr PTS (periplasm)
   Phosphoenolpyruvate [cytosol] + N,N'-diacetylchitobiose [periplasm] -> Pyruvate [cytosol] + diacetylchitobiose-6-phosphate [cytosol]
   Genes: Y75_p2377

79. CO2 transporter via diffusion (periplasm)
   CO2 [periplasm] <-> CO2 [cytosol]
   Genes: none (spontaneous)

80. Coprogen transport via ABC system (periplasm)
   H2O [cytosol] + coprogen [periplasm] + ATP [cytosol] -> H+ [cytosol] + ADP [cytosol] + coprogen [cytosol] + Phosphate [cytosol]
   Genes: Y75_p0150 and Y75_p0148 and Y75_p0149

81. L-carnitine transport via ABC system (periplasm)
   L-Carnitine [periplasm] + ATP [cytosol] + H2O [cytosol] -> L-Carnitine [cytosol] + H+ [cytosol] + ADP [cytosol] + Phosphate [cytosol]
   Genes: Y75_p2620 and Y75_p2621 and Y75_p2622

82. L-carnitine outward transport (H+ antiport)
   H+ [periplasm] + L-Carnitine [periplasm] <-> L-Carnitine [cytosol] + H+ [cytosol]
   Genes: Y75_p3998

83. Carnitine/butyrobetaine antiporter (periplasm)
   gamma-butyrobetaine [cytosol] + L-Carnitine [periplasm] -> gamma-butyrobetaine [periplasm] + L-Carnitine [cytosol]
   Genes: Y75_p0040

84. Cytosine transport in via proton symport (periplasm)
   Cytosine [periplasm] + H+ [periplasm] -> H+ [cytosol] + Cytosine [cytosol]
   Genes: Y75_p0325

85. Crotonobetaine transport via ABC system (periplasm)
   H2O [cytosol] + crotonobetaine [periplasm] + ATP [cytosol] -> H+ [cytosol] + crotonobetaine [cytosol] + ADP [cytosol] + Phosphate [cytosol]
   Genes: Y75_p2620 and Y75_p2621 and Y75_p2622

86. Cronobetaine outward transport (H+ antiport)
   H+ [periplasm] + crotonobetaine [periplasm] <-> crotonobetaine [cytosol] + H+ [cytosol]
   Genes: Y75_p3998

87. Cyanate transport via proton symport (periplasm)
   Cyanate [periplasm] + H+ [periplasm] -> Cyanate [cytosol] + H+ [cytosol]
   Genes: Y75_p0330

88. D-cysteine uptake via ABC system (periplasm)
   D-Cysteine [periplasm] + H2O [cytosol] + ATP [cytosol] -> H+ [cytosol] + D-Cysteine [cytosol] + ADP [cytosol] + Phosphate [cytosol]

89. Cytidine transport in via proton symport (periplasm)
   H+ [periplasm] + Cytidine [periplasm] -> H+ [cytosol] + Cytidine [cytosol]
   Genes: Y75_p2359 or Y75_p2894

90. CYTDt2rpp
   H+ [periplasm] + Cytidine [periplasm] <-> H+ [cytosol] + Cytidine [cytosol]
   Genes: Y75_p2366

91. D-LACt2pp
   H+ [periplasm] + D-Lactate [periplasm] <-> H+ [cytosol] + D-Lactate [cytosol]
   Genes: Y75_p2903

92. Deoxyadenosine transport in via proton symport (periplasm)
   H+ [periplasm] + Deoxyadenosine [periplasm] -> H+ [cytosol] + Deoxyadenosine [cytosol]
   Genes: Y75_p2894 or Y75_p2359

93. D-alanine transport in via proton symport (periplasm)
   H+ [periplasm] + D-Alanine [periplasm] -> H+ [cytosol] + D-Alanine [cytosol]
   Genes: Y75_p4094

94. M-diaminopimelic acid ABC transport (periplasm)
   ATP [cytosol] + H2O [cytosol] + meso-2,6-Diaminoheptanedioate [periplasm] -> H+ [cytosol] + ADP [cytosol] + Phosphate [cytosol] + meso-2,6-Diaminoheptanedioate [cytosol]

95. Deoxycytidine transport in via proton symport (periplasm)
   H+ [periplasm] + Deoxycytidine [periplasm] -> Deoxycytidine [cytosol] + H+ [cytosol]
   Genes: Y75_p2359 or Y75_p2894

96. 2-dehydro-3-deoxy-D-gluconate transport via proton symport, reversible (periplasm)
   H+ [periplasm] + 2-Dehydro-3-deoxy-D-gluconate [periplasm] <-> H+ [cytosol] + 2-Dehydro-3-deoxy-D-gluconate [cytosol]
   Genes: Y75_p3277

97. Deoxyguanosine transport in via proton symport (periplasm)
   H+ [periplasm] + Deoxyguanosine [periplasm] -> H+ [cytosol] + Deoxyguanosine [cytosol]
   Genes: Y75_p2894

98. Dihydroxyacetone transport via facilitated diffusion (periplasm)
   Dihydroxyacetone [periplasm] <-> Dihydroxyacetone [cytosol]

99. Deoxyinosine transport in via proton symport (periplasm)
   Deoxyinosine [periplasm] + H+ [periplasm] -> Deoxyinosine [cytosol] + H+ [cytosol]
   Genes: Y75_p2894

100. Dimethyl sulfoxide transport via diffusion (periplasm)
   Dimethyl sulfoxide [periplasm] <-> Dimethyl sulfoxide [cytosol]
   Genes: none (spontaneous)

101. D-serine transport in via proton symport (periplasm)
   D-Serine [periplasm] + H+ [periplasm] -> H+ [cytosol] + D-Serine [cytosol]
   Genes: Y75_p4094

102. Deoxyuridine transport in via proton symport (periplasm)
   H+ [periplasm] + Deoxyuridine [periplasm] -> Deoxyuridine [cytosol] + H+ [cytosol]
   Genes: Y75_p2894 or Y75_p2359

103. Ethanolamine transport in via proton symport
   H+ [periplasm] + Ethanolamine [periplasm] -> Ethanolamine [cytosol] + H+ [cytosol]

104. Ethanesulfonate transport via ABC system (periplasm)
   ethanesulfonate [periplasm] + H2O [cytosol] + ATP [cytosol] -> H+ [cytosol] + ADP [cytosol] + ethanesulfonate [cytosol] + Phosphate [cytosol]
   Genes: Y75_p0908 and Y75_p0905 and Y75_p0906

105. Ethanol reversible transport via diffusion (periplasm)
   Ethanol [periplasm] <-> Ethanol [cytosol]
   Genes: none (spontaneous)

106. Fructose-6-phosphate transport via phosphate antiport (periplasm)
   D-Fructose 6-phosphate [periplasm] + 2 Phosphate [cytosol] -> 2 Phosphate [periplasm] + D-Fructose 6-phosphate [cytosol]
   Genes: Y75_p3508

107. Formaldehyde transport via diffusion (periplasm)
   Formaldehyde [periplasm] <-> Formaldehyde [cytosol]
   Genes: none (spontaneous)

108. Enterochelin transport (secretion)
   H+ [periplasm] + Enterochelin [cytosol] -> Enterochelin [periplasm] + H+ [cytosol]
   Genes: Y75_p0580

109. Fructoselysine transport via proton symport (periplasm)
   fructoselysine [periplasm] + H+ [periplasm] -> H+ [cytosol] + fructoselysine [cytosol]
   Genes: Y75_p3805

110. D-fructuronate transport via proton symport, reversible (periplasm)
   D-Fructuronate [periplasm] + H+ [periplasm] <-> D-Fructuronate [cytosol] + H+ [cytosol]
   Genes: Y75_p4207

111. Fructose transport via PEP:Pyr PTS (f6p generating) (periplasm)
   Phosphoenolpyruvate [cytosol] + D-Fructose [periplasm] -> D-Fructose 6-phosphate [cytosol] + Pyruvate [cytosol]
   Genes: Y75_p1792 and Y75_p1793 and Y75_p1794 and Y75_p2376 and Y75_p2377

112. D-fructose transport via PEP:Pyr PTS (periplasm)
   Phosphoenolpyruvate [cytosol] + D-Fructose [periplasm] -> Pyruvate [cytosol] + D-Fructose 1-phosphate [cytosol]
   Genes: Y75_p2129 and Y75_p2131 and Y75_p2376 and Y75_p2377

113. L-fucose transport via proton symport (periplasm)
   H+ [periplasm] + L-Fucose [periplasm] <-> H+ [cytosol] + L-Fucose [cytosol]
   Genes: Y75_p2738

114. Fumarate transport via proton symport (2 H) (periplasm)
   2 H+ [periplasm] + Fumarate [periplasm] -> 2 H+ [cytosol] + Fumarate [cytosol]
   Genes: Y75_p3649

115. Fumarate transport via proton symport (3 H) (periplasm)
   3 H+ [periplasm] + Fumarate [periplasm] -> 3 H+ [cytosol] + Fumarate [cytosol]
   Genes: Y75_p4025 or Y75_p4010 or Y75_p0610

116. Sn-glycerol-3-phosphocholine transport via ABC system (periplasm)
   sn-Glycero-3-phosphocholine [periplasm] + H2O [cytosol] + ATP [cytosol] -> Phosphate [cytosol] + ADP [cytosol] + sn-Glycero-3-phosphocholine [cytosol] + H+ [cytosol]
   Genes: Y75_p3726 and Y75_p3725 and Y75_p3728 and Y75_p3727

117. Sn-glycerol-3-phosphoethanolamine transport via ABC system (periplasm)
   H2O [cytosol] + sn-Glycero-3-phosphoethanolamine [periplasm] + ATP [cytosol] -> H+ [cytosol] + sn-Glycero-3-phosphoethanolamine [cytosol] + ADP [cytosol] + Phosphate [cytosol]
   Genes: Y75_p3726 and Y75_p3725 and Y75_p3728 and Y75_p3727

118. Sn-glycerol-3-phosphoglycerol transport via ABC system (periplasm)
   H2O [cytosol] + Glycerophosphoglycerol [periplasm] + ATP [cytosol] -> Glycerophosphoglycerol [cytosol] + Phosphate [cytosol] + H+ [cytosol] + ADP [cytosol]
   Genes: Y75_p3726 and Y75_p3725 and Y75_p3728 and Y75_p3727

119. Sn-glycerol-3-phosphoethanolamine transport via ABC system (periplasm)
   H2O [cytosol] + sn-Glycero-3-phospho-1-inositol [periplasm] + ATP [cytosol] -> H+ [cytosol] + sn-Glycero-3-phospho-1-inositol [cytosol] + ADP [cytosol] + Phosphate [cytosol]
   Genes: Y75_p3726 and Y75_p3725 and Y75_p3728 and Y75_p3727

120. Sn-glycerol-3-phosphoserine transport via ABC system (periplasm)
   H2O [cytosol] + Glycerophosphoserine [periplasm] + ATP [cytosol] -> H+ [cytosol] + ADP [cytosol] + Phosphate [cytosol] + Glycerophosphoserine [cytosol]
   Genes: Y75_p3726 and Y75_p3725 and Y75_p3728 and Y75_p3727

121. Glucose-6-phosphate transport via phosphate antiport (periplasm)
   D-Glucose 6-phosphate [periplasm] + 2 Phosphate [cytosol] -> 2 Phosphate [periplasm] + D-Glucose 6-phosphate [cytosol]
   Genes: Y75_p3508

122. L-galactonate transport via proton symport (periplasm)
   L-Galactonate [periplasm] + H+ [periplasm] -> H+ [cytosol] + L-Galactonate [cytosol]
   Genes: Y75_p4241

123. D-galactonate transport via proton symport (periplasm)
   H+ [periplasm] + D-Galactonate [periplasm] -> H+ [cytosol] + D-Galactonate [cytosol]
   Genes: Y75_p3482

124. D-galactarte transport via proton symport, reversible (periplasm)
   D-Galactarate [periplasm] + H+ [periplasm] <-> H+ [cytosol] + D-Galactarate [cytosol]
   Genes: Y75_p2726 or Y75_p3049

125. Galactitol transport via PEP:Pyr PTS (periplasm)
   Galactitol [periplasm] + Phosphoenolpyruvate [cytosol] -> Pyruvate [cytosol] + Galactitol 1-phosphate [cytosol]
   Genes: Y75_p2055 and Y75_p2054 and Y75_p2053 and Y75_p2376 and Y75_p2377

126. D-galacturonate transport via proton symport, reversible (periplasm)
   H+ [periplasm] + D-Galacturonate [periplasm] <-> D-Galacturonate [cytosol] + H+ [cytosol]
   Genes: Y75_p3018

127. D-galactose transport via ABC system (periplasm), EC 3.6.3.17
   D-Galactose [periplasm] + H2O [cytosol] + ATP [cytosol] -> H+ [cytosol] + ADP [cytosol] + D-Galactose [cytosol] + Phosphate [cytosol]
   Genes: (Y75_p2111 and Y75_p2112 and Y75_p2110) or (Y75_p4116 and Y75_p4113 and Y75_p4114 and Y75_p4115)

128. D-galactose transport in via proton symport (periplasm)
   H+ [periplasm] + D-Galactose [periplasm] -> H+ [cytosol] + D-Galactose [cytosol]
   Genes: Y75_p2873

129. D-Glucosamine 6-phosphate transport via phosphate antiport (periplasm)
   2 Phosphate [cytosol] + D-Glucosamine 6-phosphate [periplasm] -> 2 Phosphate [periplasm] + D-Glucosamine 6-phosphate [cytosol]
   Genes: Y75_p3508

130. D-glucosamine transport via PEP:Pyr PTS (periplasm)
   Phosphoenolpyruvate [cytosol] + D-Glucosamine [periplasm] -> Pyruvate [cytosol] + D-Glucosamine 6-phosphate [cytosol]
   Genes: Y75_p1792 and Y75_p1793 and Y75_p1794 and Y75_p2376 and Y75_p2377

131. D-gluconate transport via proton symport, reversible (periplasm)
   H+ [periplasm] + D-Gluconate [periplasm] <-> H+ [cytosol] + D-Gluconate [cytosol]
   Genes: Y75_p4207 or Y75_p3742 or Y75_p3761 or Y75_p4148

132. D-glucarate transport via proton symport, reversible (periplasm)
   H+ [periplasm] + D-Glucarate [periplasm] <-> D-Glucarate [cytosol] + H+ [cytosol]
   Genes: Y75_p3049 or Y75_p2726

133. D-glucuronate transport via proton symport, reversible (periplasm)
   H+ [periplasm] + D-Glucuronate [periplasm] <-> H+ [cytosol] + D-Glucuronate [cytosol]
   Genes: Y75_p3277 or Y75_p3018

134. D-glucose transport via ABC system (periplasm), EC 3.6.3.17
   D-Glucose [periplasm] + H2O [cytosol] + ATP [cytosol] -> Phosphate [cytosol] + H+ [cytosol] + ADP [cytosol] + D-Glucose [cytosol]
   Genes: Y75_p2111 and Y75_p2112 and Y75_p2110

135. D-glucose transport via PEP:Pyr PTS (periplasm)
   D-Glucose [periplasm] + Phosphoenolpyruvate [cytosol] -> D-Glucose 6-phosphate [cytosol] + Pyruvate [cytosol]
   Genes: (Y75_p2378 and Y75_p1597 and Y75_p2376 and Y75_p2377) or (Y75_p2378 and Y75_p1071 and Y75_p2376 and Y75_p2377) or (Y75_p1792 and Y75_p1793 and Y75_p1794 and Y75_p2376 and Y75_p2377)

136. D-glucose transport in via proton symport (periplasm)
   H+ [periplasm] + D-Glucose [periplasm] -> D-Glucose [cytosol] + H+ [cytosol]
   Genes: Y75_p2873

137. L-glutamine transport via ABC system (periplasm), EC 3.6.3.21
   H2O [cytosol] + ATP [cytosol] + L-Glutamine [periplasm] -> Phosphate [cytosol] + L-Glutamine [cytosol] + ADP [cytosol] + H+ [cytosol]
   Genes: Y75_p0784 and Y75_p0783 and Y75_p0782

138. L-glutamate transport via ABC system (periplasm), EC 3.6.3.21
   H2O [cytosol] + ATP [cytosol] + L-Glutamate [periplasm] -> H+ [cytosol] + L-Glutamate [cytosol] + ADP [cytosol] + Phosphate [cytosol]
   Genes: Y75_p0645 and Y75_p0644 and Y75_p0643 and Y75_p0642

139. 4-aminobutyrate/glutamate antiport (periplasm)
   4-Aminobutanoate [cytosol] + L-Glutamate [periplasm] <-> 4-Aminobutanoate [periplasm] + L-Glutamate [cytosol]
   Genes: Y75_p1468

140. 4-aminobutyrate transport in via proton symport (periplasm)
   H+ [periplasm] + 4-Aminobutanoate [periplasm] -> 4-Aminobutanoate [cytosol] + H+ [cytosol]
   Genes: Y75_p2606

141. L-glutamate transport via proton symport, reversible (periplasm)
   L-Glutamate [periplasm] + H+ [periplasm] <-> H+ [cytosol] + L-Glutamate [cytosol]
   Genes: Y75_p3964

142. Na+/glutamate symport (periplasm)
   Sodium [periplasm] + L-Glutamate [periplasm] -> L-Glutamate [cytosol] + Sodium [cytosol]
   Genes: Y75_p3521

143. Glyceraldehyde facilitated diffusion (periplasm)
   D-Glyceraldehyde [periplasm] <-> D-Glyceraldehyde [cytosol]
   Genes: Y75_p3260

144. Glycine betaine transport via ABC system (periplasm)
   Glycine betaine [periplasm] + H2O [cytosol] + ATP [cytosol] -> H+ [cytosol] + ADP [cytosol] + Glycine betaine [cytosol] + Phosphate [cytosol]
   Genes: Y75_p2090 and Y75_p2091 and Y75_p2092 and Y75_p2093

145. Glycine betaine transport via proton symport (periplasm)
   Glycine betaine [periplasm] + H+ [periplasm] -> Glycine betaine [cytosol] + H+ [cytosol]
   Genes: Y75_p1776 or Y75_p3998

146. Sn-Glycerol 2-phosphate transport via ABC system (periplasm)
   H2O [cytosol] + ATP [cytosol] + Glycerol 2-phosphate [periplasm] -> Glycerol 2-phosphate [cytosol] + H+ [cytosol] + ADP [cytosol] + Phosphate [cytosol]
   Genes: Y75_p3726 and Y75_p3725 and Y75_p3728 and Y75_p3727

147. Sn-Glycerol 3-phosphate transport via ABC system (periplasm), EC 3.6.3.20
   H2O [cytosol] + ATP [cytosol] + Glycerol 3-phosphate [periplasm] -> H+ [cytosol] + ADP [cytosol] + Phosphate [cytosol] + Glycerol 3-phosphate [cytosol]
   Genes: Y75_p3726 and Y75_p3725 and Y75_p3728 and Y75_p3727

148. Glycerol-3-phosphate : phosphate antiporter (periplasm)
   Phosphate [cytosol] + Glycerol 3-phosphate [periplasm] -> Phosphate [periplasm] + Glycerol 3-phosphate [cytosol]
   Genes: Y75_p2202

149. D-glycerate transport via proton symport, reversible (periplasm)
   H+ [periplasm] + (R)-Glycerate [periplasm] <-> H+ [cytosol] + (R)-Glycerate [cytosol]
   Genes: Y75_p2726 or Y75_p3049

150. Glycolate transport via proton symport, reversible (periplasm)
   Glycolate [periplasm] + H+ [periplasm] <-> Glycolate [cytosol] + H+ [cytosol]
   Genes: Y75_p2903

151. Glycolate transport via sodium symport (periplasm)
   Glycolate [periplasm] + Sodium [periplasm] -> Sodium [cytosol] + Glycolate [cytosol]
   Genes: Y75_p3954

152. Glycerol transport via channel (periplasm)
   Glycerol [cytosol] <-> Glycerol [periplasm]
   Genes: Y75_p3260 (can also be spontaneous)

153. Glycine transport in via proton symport (periplasm)
   Glycine [periplasm] + H+ [periplasm] -> H+ [cytosol] + Glycine [cytosol]
   Genes: Y75_p4094 or Y75_p1776

154. GLYt2rpp
   Glycine [periplasm] + H+ [periplasm] <-> H+ [cytosol] + Glycine [cytosol]

155. Glycine transport in via sodium symport (periplasm)
   Sodium [periplasm] + Glycine [periplasm] -> Glycine [cytosol] + Sodium [cytosol]
   Genes: Y75_p0007

156. Guanosine transport in via proton symport (periplasm)
   Guanosine [periplasm] + H+ [periplasm] -> Guanosine [cytosol] + H+ [cytosol]
   Genes: Y75_p2894

157. Guanine transport in via proton symport (periplasm)
   H+ [periplasm] + Guanine [periplasm] -> Guanine [cytosol] + H+ [cytosol]
   Genes: Y75_p3520

158. Guanine transport via diffusion (periplasm)
   Guanine [periplasm] <-> Guanine [cytosol]

159. H2O transport via diffusion (periplasm)
   H2O [periplasm] <-> H2O [cytosol]
   Genes: Y75_p0848 (can also be spontaneous)

160. H2s transport (periplasm)
   Hydrogen sulfide [cytosol] -> Hydrogen sulfide [periplasm]
   Genes: none (spontaneous)

161. Hydrogen transport diffusion (periplasm)
   H2 [periplasm] <-> H2 [cytosol]
   Genes: none (spontaneous)

162. 3-hydroxycinnamic acid transport via proton symport, reversible (periplasm)
   3-hydroxycinnamic acid [periplasm] + H+ [periplasm] <-> 3-hydroxycinnamic acid [cytosol] + H+ [cytosol]
   Genes: Y75_p0342

163. Hexanoate transport via proton symport, reversible (periplasm)
   Hexanoate (n-C6:0) [periplasm] + H+ [periplasm] <-> H+ [cytosol] + Hexanoate (n-C6:0) [cytosol]
   Genes: Y75_p2186

164. L-histidine transport via ABC system (periplasm), EC 3.6.3.21
   H2O [cytosol] + ATP [cytosol] + L-Histidine [periplasm] -> H+ [cytosol] + ADP [cytosol] + Phosphate [cytosol] + L-Histidine [cytosol]
   Genes: Y75_p2275 and Y75_p2273 and Y75_p2272 and Y75_p2274

165. L-histidine reversible transport via proton symport (periplasm)
   L-Histidine [periplasm] + H+ [periplasm] <-> L-Histidine [cytosol] + H+ [cytosol]
   Genes: Y75_p0109

166. L-homoserineserine efflux via proton symport
   H+ [periplasm] + L-Homoserine [cytosol] -> H+ [cytosol] + L-Homoserine [periplasm]
   Genes: Y75_p0786 or Y75_p3354

167. 3-(3-hydroxyphenyl)propionate transport via proton symport, reversible (periplasm)
   H+ [periplasm] + 3-(3-hydroxy-phenyl)propionate [periplasm] <-> 3-(3-hydroxy-phenyl)propionate [cytosol] + H+ [cytosol]
   Genes: Y75_p0342

168. Hypoxanthine transport (periplasm)
   Hypoxanthine [periplasm] <-> Hypoxanthine [cytosol]

169. L-idonate transport via proton symport, reversible (periplasm), EC 3.6.3
   L-Idonate [periplasm] + H+ [periplasm] <-> H+ [cytosol] + L-Idonate [cytosol]
   Genes: Y75_p4148

170. L-isoleucine transport via ABC system (periplasm)
   H2O [cytosol] + ATP [cytosol] + L-Isoleucine [periplasm] -> L-Isoleucine [cytosol] + H+ [cytosol] + ADP [cytosol] + Phosphate [cytosol]
   Genes: Y75_p3724 and Y75_p3723 and Y75_p3721 and Y75_p3718 and Y75_p3722

171. L-isoleucine reversible transport via proton symport (periplasm)
   H+ [periplasm] + L-Isoleucine [periplasm] <-> L-Isoleucine [cytosol] + H+ [cytosol]
   Genes: Y75_p0389

172. Indole transport via proton symport, reversible (periplasm)
   H+ [periplasm] + Indole [periplasm] <-> H+ [cytosol] + Indole [cytosol]
   Genes: Y75_p3083

173. Na+/myo-inositol symporter (periplasm)
   myo-Inositol [periplasm] + Sodium [periplasm] -> Sodium [cytosol] + myo-Inositol [cytosol]
   Genes: Y75_p3495

174. Inosine transport in via proton symport (periplasm)
   H+ [periplasm] + Inosine [periplasm] -> Inosine [cytosol] + H+ [cytosol]
   Genes: Y75_p2894